Path2Models BMID000000140225: Phenylalanine, tyrosine and tryptophan biosynthesis
Organism: Xanthomonas axonopodis pv. citrumelo F1
32 reactions and 25 genes.
The model assigns no subsystems; reactions are grouped by the KEGG pathway of their KEGG reaction, so a group may be only a fragment of its pathway. Arrows are two-way because the pipeline did not curate directions.

reaction | equation | compartment | EC | gene rule | PMID
MNXR5139_i: L-serine hydro-lyase [adding 1-C-(indol-3-yl)glycerol 3-phosphate; L-tryptophan and glyceraldehyde-3-phosphate-forming] | H2O + D-glyceraldehyde 3-phosphate + L-tryptophan zwitterion <=> L-serine + (1S,2R)-1-C-(indol-3-yl)glycerol 3-phosphate(2-) | intracellular | 4.2.1.20 | XACM_2656 or XACM_2658 | -
MNXR5141_i: (1S,2R)-1-C-(indol-3-yl)glycerol 3-phosphate D-glyceraldehyde-3-phosphate-lyase | indole + D-glyceraldehyde 3-phosphate <=> (1S,2R)-1-C-(indol-3-yl)glycerol 3-phosphate(2-) | intracellular | 4.1.2.8, 4.2.1.20 | XACM_2656 | -
MNXR3091_i: 1-(2-Carboxyphenylamino)-1-deoxy-D-ribulose-5-phosphate carboxy-lyase(cyclizing) | H(+) + 1-(2-carboxylatophenylamino)-1-deoxy-D-ribulose 5-phosphate(3-) <=> CO(2) + H2O + (1S,2R)-1-C-(indol-3-yl)glycerol 3-phosphate(2-) | intracellular | 4.1.1.48 | XACM_0474 | -
MNXR4404_i: prephenate hydro-lyase (decarboxylating; phenylpyruvate-forming) | H(+) + prephenate <=> CO(2) + H2O + keto-phenylpyruvate | intracellular | 1.3.1.12, 4.2.1.51, 4.2.1.91 | XACM_0600 or XACM_1619 | -
MNXR8552_i: L-arogenate hydro-lyase (decarboxylating; L-phenylalanine-forming) | H(+) + L-arogenate(1-) <=> CO(2) + H2O + L-phenylalanine | intracellular | 4.2.1.51, 4.2.1.91 | XACM_0600 or XACM_1619 | -
MNXR4402_i: Prephenate:NAD+ oxidoreductase(decarboxylating) | prephenate + NAD(+) <=> NADH(2-) + CO(2) + 3-(4-hydroxyphenyl)pyruvate | intracellular | 1.3.1.12, 1.3.1.43, 1.3.1.52 | XACM_1495 | -
MNXR32524_i: L-tyrosine:2-oxoglutarate aminotransferase | 2-oxoglutarate + L-tyrosine zwitterion <=> 3-(4-hydroxyphenyl)pyruvate + L-glutamate | intracellular | 2.6.1.1, 2.6.1.5, 2.6.1.57, 2.6.1.9 | XACM_1598 or XACM_1856 or XACM_3310 or XACM_0100 | -
MNXR4403_i: Prephenate:NADP+ oxidoreductase(decarboxylating) | CO(2) + 3-(4-hydroxyphenyl)pyruvate + NADPH <=> NADP(+) + prephenate | intracellular | 1.3.1.13, 1.3.1.43 | XACM_1495 | -
MNXR55917_i: Shikimate:NADP+ 3-oxidoreductase | H(+) + NADPH + 3-Dehydroshikimate <=> NADP(+) + shikimate | intracellular | 1.1.1.25, 1.1.1.282 | XACM_3904 | -
MNXR4842_i: ATP:shikimate 3-phosphotransferase | H(+) + 3-phosphoshikimate + ADP <=> ATP + shikimate | intracellular | 2.7.1.71 | XACM_2945 | -
MNXR59365_i: Shikimate:pyrroloquinoline-quinone 3-oxidoreductase | 3-Dehydroshikimate + pyrroloquinoline quinol(3-) <=> pyrroloquinoline quinone + shikimate | intracellular | 1.1.5.8, 1.1.99.25 | XACM_3904 | -
MNXR56274_i: shikimate:NAD+ 3-oxidoreductase | H(+) + NADH(2-) + 3-Dehydroshikimate <=> shikimate + NAD(+) | intracellular | 1.1.1.-, 1.1.1.25, 1.1.1.282 | XACM_3904 | -
MNXR7121_i: L-phenylalanine:NAD+ oxidoreductase (deaminating) | H2O + NAD(+) + L-phenylalanine <=> H(+) + NADH(2-) + NH4(+) + keto-phenylpyruvate | intracellular | 1.4.1.20, 1.4.1.9 | XACM_0100 or XACM_1598 or XACM_1856 or XACM_3310 | -
MNXR729_i: chorismate pyruvate-lyase (amino-accepting; anthranilate-forming) | H(+) + anthranilate + H2O + pyruvate <=> NH4(+) + chorismate(2-) | intracellular | 4.1.3.27 | XACM_0468 or XACM_0471 or XACM_1095 | -
MNXR1160_i: 5-O-(1-Carboxyvinyl)-3-phosphoshikimate phosphate-lyase (chorismate-forming) | chorismate(2-) + phosphate <=> 5-O-(1-carboxylatovinyl)-3-phosphonatoshikimate | intracellular | 4.2.3.5 | XACM_2666 | -
MNXR4464_i: Phosphoenolpyruvate:3-phosphoshikimate 5-O-(1-carboxyvinyl)-transferase | 3-phosphoshikimate + phosphoenolpyruvate <=> 5-O-(1-carboxylatovinyl)-3-phosphonatoshikimate + phosphate | intracellular | 2.5.1.19 | XACM_1620 | -
MNXR32743_i: Chorismate pyruvate-lyase (amino-accepting) | H(+) + anthranilate + pyruvate + L-glutamate <=> chorismate(2-) + L-glutamine zwitterion | intracellular | 4.1.3.27 | XACM_0468 or XACM_0471 or XACM_1095 | -
MNXR1159_i: Chorismate pyruvatemutase | chorismate(2-) <=> prephenate | intracellular | 5.4.99.5 | XACM_1619 or XACM_3541 | -
MNXR8691_i: L-arogenate:2-oxoglutarate aminotransferase | oxaloacetate + L-arogenate(1-) <=> L-aspartate(1-) + prephenate | intracellular | 2.6.1.57, 2.6.1.78 | XACM_0100 | -
MNXR33976_i: L-arogenate:2-oxoglutarate aminotransferase | 2-oxoglutarate + L-arogenate(1-) <=> prephenate + L-glutamate | intracellular | 2.6.1.79 | XACM_0100 | -
MNXR32168_i: L-Phenylalanine:2-oxoglutarate aminotransferase | 2-oxoglutarate + L-phenylalanine <=> keto-phenylpyruvate + L-glutamate | intracellular | 2.6.1.1, 2.6.1.24, 2.6.1.42, 2.6.1.5, 2.6.1.57, 2.6.1.58, 2.6.1.60, 2.6.1.7, 2.6.1.9 | XACM_0100 or XACM_1598 or XACM_1856 or XACM_3310 | -
MNXR10200_i: L-Phenylalanine:oxygen oxidoreductase (deaminating) | H2O + dioxygen + L-phenylalanine <=> NH4(+) + keto-phenylpyruvate + hydrogen peroxide | intracellular | 1.4.3.2 | XACM_0100 or XACM_1598 or XACM_1856 or XACM_3310 | -
MNXR14134_i: L-Tyrosine:oxygen oxidoreductase (deaminating) | H(+) + H2O + dioxygen + L-tyrosine zwitterion <=> H(+) + NH4(+) + 3-(4-hydroxyphenyl)pyruvate + hydrogen peroxide | intracellular | 1.4.3.2 | XACM_0100 or XACM_1598 or XACM_1856 or XACM_3310 | -
MNXR18726_i: L-tyrosine:pyruvate aminotransferase | pyruvate + L-tyrosine zwitterion <=> 3-(4-hydroxyphenyl)pyruvate + L-alanine zwitterion | intracellular | 2.6.1.58 | XACM_0100 or XACM_1598 or XACM_1856 or XACM_3310 | -
MNXR8072_i: L-phenylalanine:pyruvate aminotransferase | pyruvate + L-phenylalanine <=> keto-phenylpyruvate + L-alanine zwitterion | intracellular | 2.6.1.58 | XACM_0100 or XACM_1598 or XACM_1856 or XACM_3310 | -
MNXR4243_i: L-Phenylalanine,tetrahydrobiopterin:oxygen oxidoreductase (4-hydroxylating) | 5,6,7,8-tetrahydrobiopterin + dioxygen + L-phenylalanine <=> H2O + D-erythro-7,8-dihydrobiopterin + L-tyrosine zwitterion | intracellular | 1.14.16.1 | XACM_0158 | -
MNXR5140_i: L-serine hydro-lyase (adding indole; L-tryptophan-forming) | H2O + L-tryptophan zwitterion <=> indole + L-serine | intracellular | 4.2.1.122, 4.2.1.20 | XACM_2658 or XACM_2656 | -
MNXR1486_i: Phosphoenolpyruvate:D-erythrose-4-phosphate C-(1-carboxyvinyl)transferase (phosphate hydrolysing, 2-carboxy-2-oxoethyl-forming) | H2O + D-erythrose 4-phosphate(2-) + phosphoenolpyruvate <=> 7-phospho-2-dehydro-3-deoxy-D-arabino-heptonate + phosphate | intracellular | 2.5.1.54, 4.1.2.15 | XACM_0534 or XACM_0982 | -
MNXR1594_i: 2-Dehydro-3-deoxy-D-arabino-heptonate 7-phosphate phosphate-lyase (cyclyzing) | (-)-3-dehydroquinate + phosphate <=> 7-phospho-2-dehydro-3-deoxy-D-arabino-heptonate | intracellular | 4.2.3.4, 4.6.1.3 | XACM_2946 | -
MNXR55047_i: N-(5-Phospho-D-ribosyl)anthranilate:pyrophosphate phosphoribosyl-transferase | anthranilate + 5-phosphoribosyl diphosphate <=> diphosphate(3-) + N-(5-phosphonato-beta-D-ribosyl)anthranilate | intracellular | 2.4.2.18 | XACM_0473 | -
MNXR4422_i: N-(5-Phospho-beta-D-ribosyl)anthranilate ketol-isomerase | N-(5-phosphonato-beta-D-ribosyl)anthranilate <=> 1-(2-carboxylatophenylamino)-1-deoxy-D-ribulose 5-phosphate(3-) | intracellular | 5.3.1.24 | XACM_2660 | -
MNXR55233_i: 3-Dehydroquinate hydro-lyase | H2O + 3-Dehydroshikimate <=> (-)-3-dehydroquinate | intracellular | 4.2.1.10 | XACM_4073 | -